blankName (saracardoso/Metabolic_Models): Transport reactions (part 6 of 22)
Organism: Homo sapiens
4034 reactions and 586 genes.

768. MAR09190
   D-alanine [extracellular] -> D-alanine [cytosol]
   Genes: SLC7A10 and SLC3A2

769. MAR05496
   glutamine [cytosol] + valine [extracellular] -> glutamine [extracellular] + valine [cytosol]
   Genes: SLC7A5
   Evidence: PMID 14770309, 14770310
   MetaNetX MNXR105536 Closed in the default model.

770. MAR05625
   glutamine [extracellular] + leucine [cytosol] + Na+ [extracellular] -> glutamine [cytosol] + leucine [extracellular] + Na+ [cytosol]
   Genes: SLC7A6 or SLC7A5
   Evidence: PMID 14770309, 14770310
   MetaNetX MNXR105644

771. MAR05497
   glutamine [cytosol] + threonine [extracellular] -> glutamine [extracellular] + threonine [cytosol]
   Genes: SLC7A5 or SLC7A10 or SLC3A2
   Evidence: PMID 14770309, 14770310
   MetaNetX MNXR104840 Closed in the default model.

772. MAR05626
   glutamine [extracellular] + Na+ [extracellular] + proline [cytosol] -> glutamine [cytosol] + Na+ [cytosol] + proline [extracellular]
   Genes: SLC7A6 or SLC7A5
   Evidence: PMID 14770309, 14770310
   MetaNetX MNXR105645

773. MAR05498
   glutamine [cytosol] + homoserine [extracellular] -> glutamine [extracellular] + homoserine [cytosol]
   Genes: SLC7A5
   Evidence: PMID 14770309, 14770310
   MetaNetX MNXR105537 Closed in the default model.

774. MAR05628
   glutamine [extracellular] + Na+ [extracellular] + valine [cytosol] -> glutamine [cytosol] + Na+ [cytosol] + valine [extracellular]
   Genes: SLC7A6 or SLC7A5
   Evidence: PMID 14770309, 14770310
   MetaNetX MNXR105646

775. MAR05499
   glutamine [cytosol] + isoleucine [extracellular] -> glutamine [extracellular] + isoleucine [cytosol]
   Genes: SLC7A5
   Evidence: PMID 14770309, 14770310
   MetaNetX MNXR105538 Closed in the default model.

776. MAR05629
   glutamine [extracellular] + Na+ [extracellular] + threonine [cytosol] -> glutamine [cytosol] + Na+ [cytosol] + threonine [extracellular]
   Genes: SLC7A6 or SLC1A5
   Evidence: PMID 14770309, 14770310
   MetaNetX MNXR100255

777. MAR05634
   glutamine [cytosol] + Na+ [extracellular] + serine [extracellular] -> glutamine [extracellular] + Na+ [cytosol] + serine [cytosol]
   Genes: SLC7A6 or SLC1A5
   Evidence: PMID 14770309, 14770310
   MetaNetX MNXR104340

778. MAR05630
   glutamine [extracellular] + homoserine [cytosol] + Na+ [extracellular] -> glutamine [cytosol] + homoserine [extracellular] + Na+ [cytosol]
   Genes: SLC7A6 or SLC7A5
   Evidence: PMID 14770309, 14770310
   MetaNetX MNXR105647

779. MAR05649
   glutamine [cytosol] + methionine [extracellular] + Na+ [extracellular] -> glutamine [extracellular] + methionine [cytosol] + Na+ [cytosol]
   Genes: SLC7A6 or SLC7A5
   Evidence: PMID 14770309, 14770310
   MetaNetX MNXR105661

780. MAR05631
   glutamine [extracellular] + isoleucine [cytosol] + Na+ [extracellular] -> glutamine [cytosol] + isoleucine [extracellular] + Na+ [cytosol]
   Genes: SLC7A6 or SLC7A5
   Evidence: PMID 14770309, 14770310
   MetaNetX MNXR105648

781. MAR05664
   glutamine [cytosol] + Na+ [extracellular] + tryptophan [extracellular] -> glutamine [extracellular] + Na+ [cytosol] + tryptophan [cytosol]
   Genes: SLC7A6 or SLC7A5
   Evidence: PMID 14770309, 14770310
   MetaNetX MNXR105676

782. MAR05837
   glutamine [extracellular] + lysine [cytosol] + Na+ [extracellular] -> glutamine [cytosol] + lysine [extracellular] + Na+ [cytosol]
   Genes: SLC7A6
   Evidence: PMID 14770309, 14770310
   MetaNetX MNXR105834

783. MAR05679
   glutamine [cytosol] + Na+ [extracellular] + phenylalanine [extracellular] -> glutamine [extracellular] + Na+ [cytosol] + phenylalanine [cytosol]
   Genes: SLC7A6
   Evidence: PMID 14770309, 14770310
   MetaNetX MNXR105691

784. MAR05839
   glutamine [extracellular] + Na+ [extracellular] + ornithine [cytosol] -> glutamine [cytosol] + Na+ [cytosol] + ornithine [extracellular]
   Genes: SLC7A6
   Evidence: PMID 14770309, 14770310
   MetaNetX MNXR105836

785. MAR05694
   glutamine [cytosol] + Na+ [extracellular] + tyrosine [extracellular] -> glutamine [extracellular] + Na+ [cytosol] + tyrosine [cytosol]
   Genes: SLC7A6
   Evidence: PMID 14770309, 14770310
   MetaNetX MNXR105706

786. MAR05840
   glutamine [extracellular] + histidine [cytosol] + Na+ [extracellular] -> glutamine [cytosol] + histidine [extracellular] + Na+ [cytosol]
   Genes: SLC7A6
   Evidence: PMID 14770309, 14770310
   MetaNetX MNXR105837

787. MAR05724
   glutamine [cytosol] + leucine [extracellular] + Na+ [extracellular] -> glutamine [extracellular] + leucine [cytosol] + Na+ [cytosol]
   Genes: SLC7A6
   Evidence: PMID 14770309, 14770310
   MetaNetX MNXR105731

788. MAR06380
   glutamine [extracellular] + H+ [cytosol] + Na+ [extracellular] -> glutamine [cytosol] + H+ [extracellular] + Na+ [cytosol]
   Genes: SLC38A5 or SLC38A1 or SLC38A2 or SLC38A4 or SLC6A14
   Evidence: PMID 12845534
   MetaNetX MNXR100261 Closed in the default model.

789. MAR05739
   glutamine [cytosol] + Na+ [extracellular] + proline [extracellular] -> glutamine [extracellular] + Na+ [cytosol] + proline [cytosol]
   Genes: SLC7A6
   Evidence: PMID 14770309, 14770310
   MetaNetX MNXR105746

790. MAR08733
   D-serine [cytosol] + glutamine [extracellular] <-> D-serine [extracellular] + glutamine [cytosol]
   Genes: SLC7A10 and SLC3A2
   MetaNetX MNXR104336

791. MAR08734
   D-serine [cytosol] + glycine [extracellular] <-> D-serine [extracellular] + glycine [cytosol]
   Genes: SLC7A10 and SLC3A2
   MetaNetX MNXR104337

792. MAR09191
   D-serine [extracellular] -> D-serine [cytosol]
   Genes: SLC7A10 and SLC3A2
   Rhea 29457, 29455

793. MAR05797
   glycine [cytosol] + homoserine [extracellular] + Na+ [extracellular] -> glycine [extracellular] + homoserine [cytosol] + Na+ [cytosol]
   Genes: SLC7A6
   Evidence: PMID 14770309, 14770310
   MetaNetX MNXR105794

794. MAR09606
   glycine [extracellular] + H+ [cytosol] + Na+ [extracellular] -> glycine [cytosol] + H+ [extracellular] + Na+ [cytosol]
   Genes: SLC38A5

795. MAR05812
   glycine [cytosol] + isoleucine [extracellular] + Na+ [extracellular] -> glycine [extracellular] + isoleucine [cytosol] + Na+ [cytosol]
   Genes: SLC7A6
   Evidence: PMID 14770309, 14770310
   MetaNetX MNXR105809

796. MAR09616
   chloride [extracellular] + glycine [extracellular] + Na+ [extracellular] -> chloride [cytosol] + glycine [cytosol] + Na+ [cytosol]
   Genes: SLC6A5 or SLC6A9 Closed in the default model.

797. MAR05907
   glycine [cytosol] + lysine [extracellular] -> glycine [extracellular] + lysine [cytosol]
   Genes: SLC7A9 and SLC7A6 and SLC3A1
   Evidence: PMID 14770309, 14770310
   MetaNetX MNXR105903 Closed in the default model.

798. MAR05842
   lysine [cytosol] + Na+ [extracellular] + serine [extracellular] -> lysine [extracellular] + Na+ [cytosol] + serine [cytosol]
   Genes: SLC7A6 or SLC3A1 or SLC7A7
   Evidence: PMID 14770309, 14770310
   MetaNetX MNXR104345 Closed in the default model.

799. MAR05908
   alanine [cytosol] + lysine [extracellular] -> alanine [extracellular] + lysine [cytosol]
   Genes: SLC7A9 and SLC7A6 and SLC3A1
   Evidence: PMID 14770309, 14770310
   MetaNetX MNXR105904 Closed in the default model.

800. MAR05847
   lysine [cytosol] + methionine [extracellular] + Na+ [extracellular] -> lysine [extracellular] + methionine [cytosol] + Na+ [cytosol]
   Genes: SLC7A6
   Evidence: PMID 14770309, 14770310
   MetaNetX MNXR105843

801. MAR05909
   glutamine [cytosol] + lysine [extracellular] -> glutamine [extracellular] + lysine [cytosol]
   Genes: SLC7A9 and SLC7A6 and SLC3A1
   Evidence: PMID 14770309, 14770310
   MetaNetX MNXR105905 Closed in the default model.

802. Transport of L-Glutamine by Atb0 Transporter
   chloride [extracellular] + glutamine [extracellular] + 2 Na+ [extracellular] -> chloride [cytosol] + glutamine [cytosol] + 2 Na+ [cytosol]
   Genes: SLC6A14
   Evidence: PMID 18195088
   MetaNetX MNXR100248 Closed in the default model.

803. MAR05769
   glutamine [cytosol] + Na+ [extracellular] + valine [extracellular] -> glutamine [extracellular] + Na+ [cytosol] + valine [cytosol]
   Genes: SLC7A6
   Evidence: PMID 14770309, 14770310
   MetaNetX MNXR105771

804. Glutamine Transport by B0At3
   chloride [extracellular] + glutamine [extracellular] + Na+ [extracellular] -> chloride [cytosol] + glutamine [cytosol] + Na+ [cytosol]
   Genes: CLTRN and SLC6A18 Closed in the default model.

805. MAR05784
   glutamine [cytosol] + Na+ [extracellular] + threonine [extracellular] -> glutamine [extracellular] + Na+ [cytosol] + threonine [cytosol]
   Genes: SLC7A6 or SLC1A5
   Evidence: PMID 14770309, 14770310
   MetaNetX MNXR104839

806. MAR05530
   threonine [cytosol] + tryptophan [extracellular] <-> threonine [extracellular] + tryptophan [cytosol]
   Genes: SLC7A5 or ABCA1
   Evidence: PMID 14770309, 14770310
   MetaNetX MNXR105568

807. MAR05091
   threonine [extracellular] -> threonine [cytosol]
   Genes: (SLC7A8 and SLC3A2) or SLC7A2 or SLC7A5 or SLC36A1 or SLC7A10 or SLC7A1 or SLC43A1 or SLC7A7 or SLC7A3 or SLC43A2
   Evidence: PMID 12930836, 16288981, 911815, 10049700, 10574970, 11389679, 11557028, 11564694, 12824232, 14574404
   MetaNetX MNXR104852 Closed in the default model.

808. MAR05539
   phenylalanine [cytosol] + threonine [extracellular] <-> phenylalanine [extracellular] + threonine [cytosol]
   Genes: SLC7A5 or ABCA1
   Evidence: PMID 14770309, 14770310
   MetaNetX MNXR104844

809. MAR05513
   methionine [cytosol] + phenylalanine [extracellular] -> methionine [extracellular] + phenylalanine [cytosol]
   Genes: SLC7A5
   Evidence: PMID 14770309, 14770310
   MetaNetX MNXR105552 Closed in the default model.

810. MAR05324
   methionine [extracellular] + Na+ [extracellular] -> methionine [cytosol] + Na+ [cytosol]
   Genes: SLC6A15 or SLC38A1 or SLC38A2 or SLC38A4 or SLC6A19 or SLC22A5 or SLC6A14
   Evidence: PMID 12845534
   MetaNetX MNXR101492 Closed in the default model.

811. MAR05073
   methionine [cytosol] -> methionine [extracellular]
   Genes: (SLC7A8 and SLC3A2) or SLC7A2 or SLC7A5 or SLC36A1 or SLC7A1 or SLC43A1 or SLC7A7 or SLC7A3 or SLC43A2
   Evidence: PMID 12930836, 16288981, 911815, 10049700, 10574970, 11389679, 11557028, 11564694, 12824232, 14574404
   MetaNetX MNXR101493 Closed in the default model.

812. MAR05516
   leucine [cytosol] + methionine [extracellular] -> leucine [extracellular] + methionine [cytosol]
   Genes: SLC7A5 and SLC3A2
   Evidence: PMID 14770309, 14770310
   MetaNetX MNXR101477 Closed in the default model.

813. MAR05315
   leucine [extracellular] + Na+ [extracellular] -> leucine [cytosol] + Na+ [cytosol]
   Genes: SLC7A2 or SLC6A15 or SLC38A1 or SLC38A2 or SLC38A4 or SLC7A1 or SLC7A3 or SLC3A2 or SLC6A19 or SLC6A14
   Evidence: PMID 12930836, 17322374
   MetaNetX MNXR101056 Closed in the default model.

814. MAR05085
   leucine [cytosol] -> leucine [extracellular]
   Genes: (SLC7A8 and SLC3A2) or SLC7A2 or SLC7A5 or SLC36A1 or SLC7A1 or SLC43A1 or SLC7A7 or SLC7A3 or SLC43A2
   Evidence: PMID 12930836, 16288981, 911815, 10049700, 10574970, 11389679, 11557028, 11564694, 12824232, 14574404
   MetaNetX MNXR101057 Closed in the default model.

815. MAR05535
   leucine [cytosol] + phenylalanine [extracellular] <-> leucine [extracellular] + phenylalanine [cytosol]
   Genes: SLC7A5 or ABCA1
   Evidence: PMID 14770309, 14770310
   MetaNetX MNXR101052

816. MAR05561
   homoserine [cytosol] + leucine [extracellular] -> homoserine [extracellular] + leucine [cytosol]
   Genes: SLC7A5
   Evidence: PMID 14770309, 14770310
   MetaNetX MNXR105591 Closed in the default model.

817. MAR05531
   homoserine [cytosol] + tryptophan [extracellular] <-> homoserine [extracellular] + tryptophan [cytosol]
   Genes: SLC7A5 or ABCA1
   Evidence: PMID 14770309, 14770310
   MetaNetX MNXR105569

818. MAR05540
   homoserine [cytosol] + phenylalanine [extracellular] <-> homoserine [extracellular] + phenylalanine [cytosol]
   Genes: SLC7A5 or ABCA1
   Evidence: PMID 14770309, 14770310
   MetaNetX MNXR105572

819. MAR05799
   glutamine [cytosol] + homoserine [extracellular] + Na+ [extracellular] -> glutamine [extracellular] + homoserine [cytosol] + Na+ [cytosol]
   Genes: SLC7A6
   Evidence: PMID 14770309, 14770310
   MetaNetX MNXR105796

820. MAR05510
   homoserine [cytosol] + serine [extracellular] -> homoserine [extracellular] + serine [cytosol]
   Genes: SLC7A5
   Evidence: PMID 14770309, 14770310
   MetaNetX MNXR105549 Closed in the default model.

821. MAR05800
   homoserine [extracellular] + Na+ [extracellular] + serine [cytosol] -> homoserine [cytosol] + Na+ [cytosol] + serine [extracellular]
   Genes: SLC7A6
   Evidence: PMID 14770309, 14770310
   MetaNetX MNXR105797

822. MAR05521
   homoserine [cytosol] + methionine [extracellular] -> homoserine [extracellular] + methionine [cytosol]
   Genes: SLC7A5
   Evidence: PMID 14770309, 14770310
   MetaNetX MNXR105559 Closed in the default model.

823. MAR05801
   homoserine [extracellular] + methionine [cytosol] + Na+ [extracellular] -> homoserine [cytosol] + methionine [extracellular] + Na+ [cytosol]
   Genes: SLC7A6
   Evidence: PMID 14770309, 14770310
   MetaNetX MNXR105798

824. MAR05548
   homoserine [cytosol] + tyrosine [extracellular] -> homoserine [extracellular] + tyrosine [cytosol]
   Genes: SLC7A5
   Evidence: PMID 14770309, 14770310
   MetaNetX MNXR105579 Closed in the default model.

825. MAR05802
   homoserine [extracellular] + Na+ [extracellular] + tryptophan [cytosol] -> homoserine [cytosol] + Na+ [cytosol] + tryptophan [extracellular]
   Genes: SLC7A6
   Evidence: PMID 14770309, 14770310
   MetaNetX MNXR105799

826. MAR05566
   homoserine [cytosol] + proline [extracellular] -> homoserine [extracellular] + proline [cytosol]
   Genes: SLC7A5
   Evidence: PMID 14770309, 14770310
   MetaNetX MNXR105595 Closed in the default model.

827. MAR05803
   homoserine [extracellular] + Na+ [extracellular] + phenylalanine [cytosol] -> homoserine [cytosol] + Na+ [cytosol] + phenylalanine [extracellular]
   Genes: SLC7A6
   Evidence: PMID 14770309, 14770310
   MetaNetX MNXR105800

828. MAR05573
   homoserine [cytosol] + valine [extracellular] -> homoserine [extracellular] + valine [cytosol]
   Genes: SLC7A5
   Evidence: PMID 14770309, 14770310
   MetaNetX MNXR105602 Closed in the default model.

829. MAR05804
   homoserine [extracellular] + Na+ [extracellular] + tyrosine [cytosol] -> homoserine [cytosol] + Na+ [cytosol] + tyrosine [extracellular]
   Genes: SLC7A6
   Evidence: PMID 14770309, 14770310
   MetaNetX MNXR105801

830. MAR05575
   homoserine [cytosol] + threonine [extracellular] -> homoserine [extracellular] + threonine [cytosol]
   Genes: SLC7A5
   Evidence: PMID 14770309, 14770310
   MetaNetX MNXR105604 Closed in the default model.

831. MAR05805
   cysteine [cytosol] + homoserine [extracellular] + Na+ [extracellular] -> cysteine [extracellular] + homoserine [cytosol] + Na+ [cytosol]
   Genes: SLC7A6
   Evidence: PMID 14770309, 14770310
   MetaNetX MNXR105802

832. MAR05718
   cysteine [extracellular] + Na+ [extracellular] + valine [cytosol] -> cysteine [cytosol] + Na+ [cytosol] + valine [extracellular]
   Genes: SLC7A6
   Evidence: PMID 14770309, 14770310
   MetaNetX MNXR105726

833. MAR05639
   cysteine [cytosol] + Na+ [extracellular] + serine [extracellular] -> cysteine [extracellular] + Na+ [cytosol] + serine [cytosol]
   Genes: SLC7A6 or SLC1A5 or SLC1A4
   Evidence: PMID 14770309, 14770310
   MetaNetX MNXR104334

834. MAR05719
   cysteine [extracellular] + Na+ [extracellular] + threonine [cytosol] -> cysteine [cytosol] + Na+ [cytosol] + threonine [extracellular]
   Genes: SLC7A6 or SLC1A5 or SLC1A4 or SLC7A11
   Evidence: PMID 14770309, 14770310
   MetaNetX MNXR97015

835. MAR05654
   cysteine [cytosol] + methionine [extracellular] + Na+ [extracellular] -> cysteine [extracellular] + methionine [cytosol] + Na+ [cytosol]
   Genes: SLC7A6 or SLC7A5
   Evidence: PMID 14770309, 14770310
   MetaNetX MNXR105666

836. MAR05720
   cysteine [extracellular] + homoserine [cytosol] + Na+ [extracellular] -> cysteine [cytosol] + homoserine [extracellular] + Na+ [cytosol]
   Genes: SLC7A6
   Evidence: PMID 14770309, 14770310
   MetaNetX MNXR105727

837. MAR05669
   cysteine [cytosol] + Na+ [extracellular] + tryptophan [extracellular] -> cysteine [extracellular] + Na+ [cytosol] + tryptophan [cytosol]
   Genes: SLC7A6 or SLC7A5
   Evidence: PMID 14770309, 14770310
   MetaNetX MNXR105681

838. MAR05721
   cysteine [extracellular] + isoleucine [cytosol] + Na+ [extracellular] -> cysteine [cytosol] + isoleucine [extracellular] + Na+ [cytosol]
   Genes: SLC7A6
   Evidence: PMID 14770309, 14770310
   MetaNetX MNXR105728

839. MAR05684
   cysteine [cytosol] + Na+ [extracellular] + phenylalanine [extracellular] -> cysteine [extracellular] + Na+ [cytosol] + phenylalanine [cytosol]
   Genes: SLC7A6
   Evidence: PMID 14770309, 14770310
   MetaNetX MNXR105696

840. MAR05867
   cysteine [extracellular] + lysine [cytosol] + Na+ [extracellular] -> cysteine [cytosol] + lysine [extracellular] + Na+ [cytosol]
   Genes: SLC7A6
   Evidence: PMID 14770309, 14770310
   MetaNetX MNXR105863

841. MAR05699
   cysteine [cytosol] + Na+ [extracellular] + tyrosine [extracellular] -> cysteine [extracellular] + Na+ [cytosol] + tyrosine [cytosol]
   Genes: SLC7A6
   Evidence: PMID 14770309, 14770310
   MetaNetX MNXR105711

842. MAR05869
   cysteine [extracellular] + Na+ [extracellular] + ornithine [cytosol] -> cysteine [cytosol] + Na+ [cytosol] + ornithine [extracellular]
   Genes: SLC7A6
   Evidence: PMID 14770309, 14770310
   MetaNetX MNXR105865

843. MAR05730
   cysteine [cytosol] + leucine [extracellular] + Na+ [extracellular] -> cysteine [extracellular] + leucine [cytosol] + Na+ [cytosol]
   Genes: SLC7A6
   Evidence: PMID 14770309, 14770310
   MetaNetX MNXR105737

844. MAR05870
   cysteine [extracellular] + histidine [cytosol] + Na+ [extracellular] -> cysteine [cytosol] + histidine [extracellular] + Na+ [cytosol]
   Genes: SLC7A6
   Evidence: PMID 14770309, 14770310
   MetaNetX MNXR105866

845. MAR05745
   cysteine [cytosol] + Na+ [extracellular] + proline [extracellular] -> cysteine [extracellular] + Na+ [cytosol] + proline [cytosol]
   Genes: SLC7A6
   Evidence: PMID 14770309, 14770310
   MetaNetX MNXR105752

846. MAR06377
   cysteine [extracellular] + Na+ [extracellular] -> cysteine [cytosol] + Na+ [cytosol]
   Genes: SLC6A15 or SLC1A5 or SLC1A4 or SLC38A4 or SLC6A19 or SLC6A14
   Evidence: PMID 12845534, 10823827, 11452978, 15632147
   MetaNetX MNXR97028 Closed in the default model.

847. MAR05775
   cysteine [cytosol] + Na+ [extracellular] + valine [extracellular] -> cysteine [extracellular] + Na+ [cytosol] + valine [cytosol]
   Genes: SLC7A6
   Evidence: PMID 14770309, 14770310
   MetaNetX MNXR105777

848. MAR09599
   chloride [extracellular] + cysteine [extracellular] + 2 Na+ [extracellular] -> chloride [cytosol] + cysteine [cytosol] + 2 Na+ [cytosol]
   Genes: SLC6A9 or SLC6A14 Closed in the default model.

849. MAR05790
   cysteine [cytosol] + Na+ [extracellular] + threonine [extracellular] -> cysteine [extracellular] + Na+ [cytosol] + threonine [cytosol]
   Genes: SLC7A6 or SLC1A5 or SLC1A4
   Evidence: PMID 14770309, 14770310
   MetaNetX MNXR104838

850. Transport of L-Cysteine with Symport of Sodium And Antiport of Proton by Snat5 Transporter
   cysteine [extracellular] + H+ [cytosol] + Na+ [extracellular] <-> cysteine [cytosol] + H+ [extracellular] + Na+ [cytosol]
   Genes: SLC38A5
   Evidence: PMID 12845534, 4652039, 18195088
   MetaNetX MNXR97010

851. MAR05820
   cysteine [cytosol] + isoleucine [extracellular] + Na+ [extracellular] -> cysteine [extracellular] + isoleucine [cytosol] + Na+ [cytosol]
   Genes: SLC7A6
   Evidence: PMID 14770309, 14770310
   MetaNetX MNXR105817

852. Cysteine Transport by B0At3
   chloride [extracellular] + cysteine [extracellular] + Na+ [extracellular] -> chloride [cytosol] + cysteine [cytosol] + Na+ [cytosol]
   Genes: CLTRN and SLC6A18 Closed in the default model.

853. MAR05915
   cysteine [cytosol] + lysine [extracellular] -> cysteine [extracellular] + lysine [cytosol]
   Genes: SLC7A9 and SLC7A6 and SLC3A1
   Evidence: PMID 14770309, 14770310
   MetaNetX MNXR105911 Closed in the default model.

854. MAR05852
   lysine [cytosol] + Na+ [extracellular] + tryptophan [extracellular] -> lysine [extracellular] + Na+ [cytosol] + tryptophan [cytosol]
   Genes: SLC7A6
   Evidence: PMID 14770309, 14770310
   MetaNetX MNXR105848

855. MAR05910
   lysine [extracellular] + serine [cytosol] -> lysine [cytosol] + serine [extracellular]
   Genes: SLC7A9 and SLC7A6 and SLC3A1
   Evidence: PMID 14770309, 14770310
   MetaNetX MNXR105906 Closed in the default model.

856. MAR05857
   lysine [cytosol] + Na+ [extracellular] + phenylalanine [extracellular] -> lysine [extracellular] + Na+ [cytosol] + phenylalanine [cytosol]
   Genes: SLC7A6
   Evidence: PMID 14770309, 14770310
   MetaNetX MNXR105853

857. MAR05911
   lysine [extracellular] + methionine [cytosol] -> lysine [cytosol] + methionine [extracellular]
   Genes: SLC7A9 and SLC7A6 and SLC3A1
   Evidence: PMID 14770309, 14770310
   MetaNetX MNXR105907 Closed in the default model.

858. MAR05862
   lysine [cytosol] + Na+ [extracellular] + tyrosine [extracellular] -> lysine [extracellular] + Na+ [cytosol] + tyrosine [cytosol]
   Genes: SLC7A6
   Evidence: PMID 14770309, 14770310
   MetaNetX MNXR105858

859. MAR05912
   lysine [extracellular] + tryptophan [cytosol] -> lysine [cytosol] + tryptophan [extracellular]
   Genes: SLC7A9 and SLC7A6 and SLC3A1
   Evidence: PMID 14770309, 14770310
   MetaNetX MNXR105908 Closed in the default model.

860. MAR05872
   leucine [extracellular] + lysine [cytosol] + Na+ [extracellular] -> leucine [cytosol] + lysine [extracellular] + Na+ [cytosol]
   Genes: SLC7A6
   Evidence: PMID 14770309, 14770310
   MetaNetX MNXR105868

861. MAR05505
   leucine [cytosol] + serine [extracellular] -> leucine [extracellular] + serine [cytosol]
   Genes: SLC7A5
   Evidence: PMID 14770309, 14770310
   MetaNetX MNXR105544 Closed in the default model.

862. MAR05562
   isoleucine [cytosol] + leucine [extracellular] -> isoleucine [extracellular] + leucine [cytosol]
   Genes: SLC7A5
   Evidence: PMID 14770309, 14770310
   MetaNetX MNXR100817 Closed in the default model.

863. MAR05532
   isoleucine [cytosol] + tryptophan [extracellular] <-> isoleucine [extracellular] + tryptophan [cytosol]
   Genes: SLC7A5 or ABCA1
   Evidence: PMID 14770309, 14770310
   MetaNetX MNXR105570

864. MAR05541
   isoleucine [cytosol] + phenylalanine [extracellular] <-> isoleucine [extracellular] + phenylalanine [cytosol]
   Genes: SLC7A5 or ABCA1
   Evidence: PMID 14770309, 14770310
   MetaNetX MNXR100819

865. MAR05577
   homoserine [cytosol] + isoleucine [extracellular] -> homoserine [extracellular] + isoleucine [cytosol]
   Genes: SLC7A5
   Evidence: PMID 14770309, 14770310
   MetaNetX MNXR105606 Closed in the default model.

866. MAR05806
   homoserine [extracellular] + leucine [cytosol] + Na+ [extracellular] -> homoserine [cytosol] + leucine [extracellular] + Na+ [cytosol]
   Genes: SLC7A6
   Evidence: PMID 14770309, 14770310
   MetaNetX MNXR105803

867. MAR05645
   homoserine [cytosol] + Na+ [extracellular] + serine [extracellular] -> homoserine [extracellular] + Na+ [cytosol] + serine [cytosol]
   Genes: SLC7A6 or SLC7A5
   Evidence: PMID 14770309, 14770310
   MetaNetX MNXR105657

868. MAR05807
   homoserine [extracellular] + Na+ [extracellular] + proline [cytosol] -> homoserine [cytosol] + Na+ [cytosol] + proline [extracellular]
   Genes: SLC7A6
   Evidence: PMID 14770309, 14770310
   MetaNetX MNXR105804

869. MAR05660
   homoserine [cytosol] + methionine [extracellular] + Na+ [extracellular] -> homoserine [extracellular] + methionine [cytosol] + Na+ [cytosol]
   Genes: SLC7A6 or SLC7A5
   Evidence: PMID 14770309, 14770310
   MetaNetX MNXR105672

870. MAR05809
   homoserine [extracellular] + Na+ [extracellular] + valine [cytosol] -> homoserine [cytosol] + Na+ [cytosol] + valine [extracellular]
   Genes: SLC7A6
   Evidence: PMID 14770309, 14770310
   MetaNetX MNXR105806

871. MAR05675
   homoserine [cytosol] + Na+ [extracellular] + tryptophan [extracellular] -> homoserine [extracellular] + Na+ [cytosol] + tryptophan [cytosol]
   Genes: SLC7A6 or SLC7A5
   Evidence: PMID 14770309, 14770310
   MetaNetX MNXR105687

872. MAR05810
   homoserine [extracellular] + Na+ [extracellular] + threonine [cytosol] -> homoserine [cytosol] + Na+ [cytosol] + threonine [extracellular]
   Genes: SLC7A6
   Evidence: PMID 14770309, 14770310
   MetaNetX MNXR105807

873. MAR05690
   homoserine [cytosol] + Na+ [extracellular] + phenylalanine [extracellular] -> homoserine [extracellular] + Na+ [cytosol] + phenylalanine [cytosol]
   Genes: SLC7A6
   Evidence: PMID 14770309, 14770310
   MetaNetX MNXR105702

874. MAR05811
   homoserine [extracellular] + isoleucine [cytosol] + Na+ [extracellular] -> homoserine [cytosol] + isoleucine [extracellular] + Na+ [cytosol]
   Genes: SLC7A6
   Evidence: PMID 14770309, 14770310
   MetaNetX MNXR105808

875. MAR05705
   homoserine [cytosol] + Na+ [extracellular] + tyrosine [extracellular] -> homoserine [extracellular] + Na+ [cytosol] + tyrosine [cytosol]
   Genes: SLC7A6
   Evidence: PMID 14770309, 14770310
   MetaNetX MNXR105717

876. MAR05897
   homoserine [extracellular] + lysine [cytosol] + Na+ [extracellular] -> homoserine [cytosol] + lysine [extracellular] + Na+ [cytosol]
   Genes: SLC7A6
   Evidence: PMID 14770309, 14770310
   MetaNetX MNXR105893

877. MAR05735
   homoserine [cytosol] + leucine [extracellular] + Na+ [extracellular] -> homoserine [extracellular] + leucine [cytosol] + Na+ [cytosol]
   Genes: SLC7A6
   Evidence: PMID 14770309, 14770310
   MetaNetX MNXR105742

878. MAR05899
   homoserine [extracellular] + Na+ [extracellular] + ornithine [cytosol] -> homoserine [cytosol] + Na+ [cytosol] + ornithine [extracellular]
   Genes: SLC7A6
   Evidence: PMID 14770309, 14770310
   MetaNetX MNXR105895

879. MAR05750
   homoserine [cytosol] + Na+ [extracellular] + proline [extracellular] -> homoserine [extracellular] + Na+ [cytosol] + proline [cytosol]
   Genes: SLC7A6
   Evidence: PMID 14770309, 14770310
   MetaNetX MNXR105757

880. MAR05900
   histidine [cytosol] + homoserine [extracellular] + Na+ [extracellular] -> histidine [extracellular] + homoserine [cytosol] + Na+ [cytosol]
   Genes: SLC7A6
   Evidence: PMID 14770309, 14770310
   MetaNetX MNXR105896

881. MAR05956
   alanine [cytosol] + histidine [extracellular] -> alanine [extracellular] + histidine [cytosol]
   Genes: SLC7A9 and SLC7A6 and SLC3A1
   Evidence: PMID 14770309, 14770310
   MetaNetX MNXR105950 Closed in the default model.

882. MAR05845
   histidine [cytosol] + Na+ [extracellular] + serine [extracellular] -> histidine [extracellular] + Na+ [cytosol] + serine [cytosol]
   Genes: SLC7A6
   Evidence: PMID 14770309, 14770310
   MetaNetX MNXR105841

883. MAR05957
   glutamine [cytosol] + histidine [extracellular] -> glutamine [extracellular] + histidine [cytosol]
   Genes: SLC7A9 and SLC7A6 and SLC3A1
   Evidence: PMID 14770309, 14770310
   MetaNetX MNXR105951 Closed in the default model.

884. MAR05850
   histidine [cytosol] + methionine [extracellular] + Na+ [extracellular] -> histidine [extracellular] + methionine [cytosol] + Na+ [cytosol]
   Genes: SLC7A6
   Evidence: PMID 14770309, 14770310
   MetaNetX MNXR105846

885. MAR05958
   histidine [extracellular] + serine [cytosol] -> histidine [cytosol] + serine [extracellular]
   Genes: SLC7A9 and SLC7A6 and SLC3A1
   Evidence: PMID 14770309, 14770310
   MetaNetX MNXR105952 Closed in the default model.

886. MAR05855
   histidine [cytosol] + Na+ [extracellular] + tryptophan [extracellular] -> histidine [extracellular] + Na+ [cytosol] + tryptophan [cytosol]
   Genes: SLC7A6
   Evidence: PMID 14770309, 14770310
   MetaNetX MNXR105851

887. MAR05959
   histidine [extracellular] + methionine [cytosol] -> histidine [cytosol] + methionine [extracellular]
   Genes: SLC7A9 and SLC7A6 and SLC3A1
   Evidence: PMID 14770309, 14770310
   MetaNetX MNXR105953 Closed in the default model.

888. MAR05860
   histidine [cytosol] + Na+ [extracellular] + phenylalanine [extracellular] -> histidine [extracellular] + Na+ [cytosol] + phenylalanine [cytosol]
   Genes: SLC7A6
   Evidence: PMID 14770309, 14770310
   MetaNetX MNXR105856

889. MAR05960
   histidine [extracellular] + tryptophan [cytosol] -> histidine [cytosol] + tryptophan [extracellular]
   Genes: SLC7A9 and SLC7A6 and SLC3A1
   Evidence: PMID 14770309, 14770310
   MetaNetX MNXR105954 Closed in the default model.

890. MAR05865
   histidine [cytosol] + Na+ [extracellular] + tyrosine [extracellular] -> histidine [extracellular] + Na+ [cytosol] + tyrosine [cytosol]
   Genes: SLC7A6
   Evidence: PMID 14770309, 14770310
   MetaNetX MNXR105861

891. MAR05961
   histidine [extracellular] + phenylalanine [cytosol] -> histidine [cytosol] + phenylalanine [extracellular]
   Genes: SLC7A9 and SLC7A6 and SLC3A1
   Evidence: PMID 14770309, 14770310
   MetaNetX MNXR105955 Closed in the default model.

892. MAR05875
   histidine [cytosol] + leucine [extracellular] + Na+ [extracellular] -> histidine [extracellular] + leucine [cytosol] + Na+ [cytosol]
   Genes: SLC7A6
   Evidence: PMID 14770309, 14770310
   MetaNetX MNXR105871

893. MAR05962
   histidine [extracellular] + tyrosine [cytosol] -> histidine [cytosol] + tyrosine [extracellular]
   Genes: SLC7A9 and SLC7A6 and SLC3A1
   Evidence: PMID 14770309, 14770310
   MetaNetX MNXR105956 Closed in the default model.

894. MAR05880
   histidine [cytosol] + Na+ [extracellular] + proline [extracellular] -> histidine [extracellular] + Na+ [cytosol] + proline [cytosol]
   Genes: SLC7A6
   Evidence: PMID 14770309, 14770310
   MetaNetX MNXR105876

895. MAR05963
   cysteine [cytosol] + histidine [extracellular] -> cysteine [extracellular] + histidine [cytosol]
   Genes: SLC7A9 and SLC7A6 and SLC3A1
   Evidence: PMID 14770309, 14770310
   MetaNetX MNXR105957 Closed in the default model.

896. MAR05890
   histidine [cytosol] + Na+ [extracellular] + valine [extracellular] -> histidine [extracellular] + Na+ [cytosol] + valine [cytosol]
   Genes: SLC7A6
   Evidence: PMID 14770309, 14770310
   MetaNetX MNXR105886

897. MAR05964
   histidine [extracellular] + leucine [cytosol] -> histidine [cytosol] + leucine [extracellular]
   Genes: SLC7A9 and SLC7A6 and SLC3A1
   Evidence: PMID 14770309, 14770310
   MetaNetX MNXR105958 Closed in the default model.

898. MAR05895
   histidine [cytosol] + Na+ [extracellular] + threonine [extracellular] -> histidine [extracellular] + Na+ [cytosol] + threonine [cytosol]
   Genes: SLC7A6
   Evidence: PMID 14770309, 14770310
   MetaNetX MNXR105891

899. MAR05965
   histidine [extracellular] + proline [cytosol] -> histidine [cytosol] + proline [extracellular]
   Genes: SLC7A9 and SLC7A6 and SLC3A1
   Evidence: PMID 14770309, 14770310
   MetaNetX MNXR105959 Closed in the default model.

900. MAR05905
   histidine [cytosol] + isoleucine [extracellular] + Na+ [extracellular] -> histidine [extracellular] + isoleucine [cytosol] + Na+ [cytosol]
   Genes: SLC7A6
   Evidence: PMID 14770309, 14770310
   MetaNetX MNXR105901

901. MAR05966
   asparagine [cytosol] + histidine [extracellular] -> asparagine [extracellular] + histidine [cytosol]
   Genes: SLC7A9 and SLC7A6 and SLC3A1
   Evidence: PMID 14770309, 14770310
   MetaNetX MNXR105960 Closed in the default model.

902. MAR06303
   H+ [cytosol] + histidine [cytosol] + lysine [mitochondria] -> H+ [mitochondria] + histidine [mitochondria] + lysine [cytosol]
   Genes: SLC25A2
   Evidence: PMID 14598172
   MetaNetX MNXR106277 Closed in the default model.

903. MAR06304
   histidine [mitochondria] + lysine [cytosol] + H+ [inner mitochondria] -> H+ [mitochondria] + histidine [cytosol] + lysine [mitochondria]
   Genes: SLC25A2
   Evidence: PMID 14598172
   MetaNetX MNXR106285 Closed in the default model.

904. MAR06313
   H+ [cytosol] + histidine [cytosol] + ornithine [mitochondria] -> H+ [mitochondria] + histidine [mitochondria] + ornithine [cytosol]
   Genes: SLC25A15 or SLC25A2
   Evidence: PMID 14598172
   MetaNetX MNXR106284 Closed in the default model.

905. MAR06314
   histidine [mitochondria] + ornithine [cytosol] + H+ [inner mitochondria] -> H+ [mitochondria] + histidine [cytosol] + ornithine [mitochondria]
   Genes: SLC25A15 or SLC25A2
   Evidence: PMID 14598172
   MetaNetX MNXR106287 Closed in the default model.

906. MAR06325
   histidine [cytosol] + H+ [inner mitochondria] -> H+ [mitochondria] + histidine [mitochondria]
   Genes: SLC25A2
   MetaNetX MNXR100645 Closed in the default model.

907. MAR06326
   histidine [mitochondria] + H+ [inner mitochondria] -> H+ [mitochondria] + histidine [cytosol]
   Genes: SLC25A2
   Evidence: PMID 14598172, 8132483
   MetaNetX MNXR100647 Closed in the default model.

908. MAR05105
   H+ [cytosol] + ornithine [mitochondria] -> H+ [mitochondria] + ornithine [cytosol]
   Genes: SLC25A15 or SLC25A2
   Evidence: PMID 14598172, 8132483 Closed in the default model.

909. MAR05844
   Na+ [extracellular] + ornithine [cytosol] + serine [extracellular] -> Na+ [cytosol] + ornithine [extracellular] + serine [cytosol]
   Genes: SLC7A6
   Evidence: PMID 14770309, 14770310
   MetaNetX MNXR105840

910. MAR05094
   ornithine [extracellular] -> ornithine [cytosol]
   Genes: SLC7A2 or SLC38A4 or SLC7A1 or SLC7A3
   Evidence: PMID 14770310, 11004451, 15465786, 16082501, 17466261, 7718542, 10049700, 10072483, 10391915, 10574970, 11311135, 11389679, 11557028, 11564694, 11742812, 11827462, 12117417, 12824232, 14574404, 7690540, 9751058, 9759917, 12883891, 16288981, 1904693, 4424190, 6432599, 9868191 Closed in the default model.

911. MAR05849
   methionine [extracellular] + Na+ [extracellular] + ornithine [cytosol] -> methionine [cytosol] + Na+ [cytosol] + ornithine [extracellular]
   Genes: SLC7A6
   Evidence: PMID 14770309, 14770310
   MetaNetX MNXR105845

912. MAR05500
   methionine [cytosol] + serine [extracellular] -> methionine [extracellular] + serine [cytosol]
   Genes: SLC7A5
   Evidence: PMID 14770309, 14770310
   MetaNetX MNXR105539 Closed in the default model.

913. MAR05522
   isoleucine [cytosol] + methionine [extracellular] -> isoleucine [extracellular] + methionine [cytosol]
   Genes: SLC7A5
   Evidence: PMID 14770309, 14770310
   MetaNetX MNXR105560 Closed in the default model.

914. MAR05813
   alanine [cytosol] + isoleucine [extracellular] + Na+ [extracellular] -> alanine [extracellular] + isoleucine [cytosol] + Na+ [cytosol]
   Genes: SLC7A6
   Evidence: PMID 14770309, 14770310
   MetaNetX MNXR105810

915. MAR05549
   isoleucine [cytosol] + tyrosine [extracellular] -> isoleucine [extracellular] + tyrosine [cytosol]
   Genes: SLC7A5
   Evidence: PMID 14770309, 14770310
   MetaNetX MNXR105580 Closed in the default model.

916. MAR05814
   glutamine [cytosol] + isoleucine [extracellular] + Na+ [extracellular] -> glutamine [extracellular] + isoleucine [cytosol] + Na+ [cytosol]
   Genes: SLC7A6
   Evidence: PMID 14770309, 14770310
   MetaNetX MNXR105811

917. MAR05567
   isoleucine [cytosol] + proline [extracellular] -> isoleucine [extracellular] + proline [cytosol]
   Genes: SLC7A5
   Evidence: PMID 14770309, 14770310
   MetaNetX MNXR105596 Closed in the default model.

918. MAR05815
   isoleucine [extracellular] + Na+ [extracellular] + serine [cytosol] -> isoleucine [cytosol] + Na+ [cytosol] + serine [extracellular]
   Genes: SLC7A6
   Evidence: PMID 14770309, 14770310
   MetaNetX MNXR105812

919. MAR05574
   isoleucine [cytosol] + valine [extracellular] -> isoleucine [extracellular] + valine [cytosol]
   Genes: SLC7A5
   Evidence: PMID 14770309, 14770310
   MetaNetX MNXR105603 Closed in the default model.

920. MAR05816
   isoleucine [extracellular] + methionine [cytosol] + Na+ [extracellular] -> isoleucine [cytosol] + methionine [extracellular] + Na+ [cytosol]
   Genes: SLC7A6
   Evidence: PMID 14770309, 14770310
   MetaNetX MNXR105813

921. MAR05576
   isoleucine [cytosol] + threonine [extracellular] -> isoleucine [extracellular] + threonine [cytosol]
   Genes: SLC7A5
   Evidence: PMID 14770309, 14770310
   MetaNetX MNXR105605 Closed in the default model.

922. MAR05817
   isoleucine [extracellular] + Na+ [extracellular] + tryptophan [cytosol] -> isoleucine [cytosol] + Na+ [cytosol] + tryptophan [extracellular]
   Genes: SLC7A6
   Evidence: PMID 14770309, 14770310
   MetaNetX MNXR105814

923. MAR05646
   isoleucine [cytosol] + Na+ [extracellular] + serine [extracellular] -> isoleucine [extracellular] + Na+ [cytosol] + serine [cytosol]
   Genes: SLC7A6 or SLC7A5
   Evidence: PMID 14770309, 14770310
   MetaNetX MNXR105658

924. MAR05818
   isoleucine [extracellular] + Na+ [extracellular] + phenylalanine [cytosol] -> isoleucine [cytosol] + Na+ [cytosol] + phenylalanine [extracellular]
   Genes: SLC7A6
   Evidence: PMID 14770309, 14770310
   MetaNetX MNXR105815

925. MAR05661
   isoleucine [cytosol] + methionine [extracellular] + Na+ [extracellular] -> isoleucine [extracellular] + methionine [cytosol] + Na+ [cytosol]
   Genes: SLC7A6 or SLC7A5
   Evidence: PMID 14770309, 14770310
   MetaNetX MNXR105673